Pathway: Metabolic pathways - Virgibacillus necropolis (part 1 of 7)
KEGG pathway vne01100
Organism: Virgibacillus necropolis (Prokaryotes > Bacteria > Bacilli > Virgibacillus)
Projected from a reference pathway through KEGG orthologs, so not all of it need apply to this organism.
Class: Pathway map

[Fatty acid biosynthesis, elongation (module M00083, complete in this genome)]
1) Acetyl-[acyl-carrier protein] + Malonyl-[acyl-carrier protein] <=> Acetoacetyl-[acp]. Acetyl-[acyl-carrier protein] + Malonyl-[acyl-carrier protein] <=> Acetoacetyl-[acp] + CO2 + Acyl-carrier protein (R04355, EC 2.3.1.179). Catalysed by 3-oxoacyl-[acyl-carrier-protein] synthase II: fabF (CFK40_16635).
2) Acetoacetyl-[acp] <=> (3R)-3-Hydroxybutanoyl-[acyl-carrier protein]. (3R)-3-Hydroxybutanoyl-[acyl-carrier protein] + NADP+ <=> Acetoacetyl-[acp] + NADPH + H+ (R04533, EC 1.1.1.100). Catalysed by 3-oxoacyl-[acyl-carrier protein] reductase: CFK40_03820, CFK40_03860, CFK40_05090, CFK40_05290, CFK40_05995, CFK40_06235, CFK40_11955, CFK40_12525, CFK40_14330, CFK40_15230, CFK40_15515.
3) (3R)-3-Hydroxybutanoyl-[acyl-carrier protein] <=> But-2-enoyl-[acyl-carrier protein]. (3R)-3-Hydroxybutanoyl-[acyl-carrier protein] <=> But-2-enoyl-[acyl-carrier protein] + H2O (R04428, EC 4.2.1.59). Catalysed by 3-hydroxyacyl-[acyl-carrier-protein] dehydratase: fabZ (CFK40_03255).
4) But-2-enoyl-[acyl-carrier protein] <=> Butyryl-[acp]. Butyryl-[acp] + NAD+ <=> But-2-enoyl-[acyl-carrier protein] + NADH + H+ (R04429, EC 1.3.1.9). Catalysed by enoyl-[acyl-carrier protein] reductase I: CFK40_06530. Alternatively: Butyryl-[acp] + NADP+ <=> But-2-enoyl-[acyl-carrier protein] + NADPH + H+ (R04430, EC 1.3.1.10). Catalysed by enoyl-[acyl-carrier protein] reductase I: CFK40_06530.
5) Butyryl-[acp] + Malonyl-[acyl-carrier protein] <=> 3-Oxohexanoyl-[acp]. Butyryl-[acp] + Malonyl-[acyl-carrier protein] <=> 3-Oxohexanoyl-[acp] + CO2 + Acyl-carrier protein (R04952, EC 2.3.1.179). Catalysed by 3-oxoacyl-[acyl-carrier-protein] synthase II: fabF.
6) 3-Oxohexanoyl-[acp] <=> (3R)-3-Hydroxyhexanoyl-[acyl-carrier protein]. (3R)-3-Hydroxyhexanoyl-[acyl-carrier protein] + NADP+ <=> 3-Oxohexanoyl-[acp] + NADPH + H+ (R04953, EC 1.1.1.100). Catalysed by 3-oxoacyl-[acyl-carrier protein] reductase: CFK40_03820, CFK40_03860, CFK40_05090, CFK40_05290, CFK40_05995, CFK40_06235, CFK40_11955, CFK40_12525, CFK40_14330, CFK40_15230, CFK40_15515.
7) (3R)-3-Hydroxyhexanoyl-[acyl-carrier protein] <=> trans-Hex-2-enoyl-[acp]. (3R)-3-Hydroxyhexanoyl-[acyl-carrier protein] <=> trans-Hex-2-enoyl-[acp] + H2O (R04954, EC 4.2.1.59). Catalysed by 3-hydroxyacyl-[acyl-carrier-protein] dehydratase: fabZ.
8) trans-Hex-2-enoyl-[acp] <=> Hexanoyl-[acp]. Hexanoyl-[acp] + NAD+ <=> trans-Hex-2-enoyl-[acp] + NADH + H+ (R04955, EC 1.3.1.9). Catalysed by enoyl-[acyl-carrier protein] reductase I: CFK40_06530. Alternatively: Hexanoyl-[acp] + NADP+ <=> trans-Hex-2-enoyl-[acp] + NADPH + H+ (R04956, EC 1.3.1.10). Catalysed by enoyl-[acyl-carrier protein] reductase I: CFK40_06530.
9) Hexanoyl-[acp] + Malonyl-[acyl-carrier protein] <=> 3-Oxooctanoyl-[acp]. Hexanoyl-[acp] + Malonyl-[acyl-carrier protein] <=> 3-Oxooctanoyl-[acp] + CO2 + Acyl-carrier protein (R04957, EC 2.3.1.179). Catalysed by 3-oxoacyl-[acyl-carrier-protein] synthase II: fabF.
10) 3-Oxooctanoyl-[acp] <=> (3R)-3-Hydroxyoctanoyl-[acyl-carrier protein]. (3R)-3-Hydroxyoctanoyl-[acyl-carrier protein] + NADP+ <=> 3-Oxooctanoyl-[acp] + NADPH + H+ (R04536, EC 1.1.1.100). Catalysed by 3-oxoacyl-[acyl-carrier protein] reductase: CFK40_03820, CFK40_03860, CFK40_05090, CFK40_05290, CFK40_05995, CFK40_06235, CFK40_11955, CFK40_12525, CFK40_14330, CFK40_15230, CFK40_15515.
11) (3R)-3-Hydroxyoctanoyl-[acyl-carrier protein] <=> trans-Oct-2-enoyl-[acp]. (3R)-3-Hydroxyoctanoyl-[acyl-carrier protein] <=> trans-Oct-2-enoyl-[acp] + H2O (R04537, EC 4.2.1.59). Catalysed by 3-hydroxyacyl-[acyl-carrier-protein] dehydratase: fabZ.
12) trans-Oct-2-enoyl-[acp] <=> Octanoyl-[acp]. Octanoyl-[acp] + NAD+ <=> trans-Oct-2-enoyl-[acp] + NADH + H+ (R04958, EC 1.3.1.9). Catalysed by enoyl-[acyl-carrier protein] reductase I: CFK40_06530. Alternatively: Octanoyl-[acp] + NADP+ <=> trans-Oct-2-enoyl-[acp] + NADPH + H+ (R04959, EC 1.3.1.10). Catalysed by enoyl-[acyl-carrier protein] reductase I: CFK40_06530.
13) Octanoyl-[acp] + Malonyl-[acyl-carrier protein] <=> 3-Oxodecanoyl-[acp]. Octanoyl-[acp] + Malonyl-[acyl-carrier protein] <=> 3-Oxodecanoyl-[acp] + CO2 + Acyl-carrier protein (R04960, EC 2.3.1.179). Catalysed by 3-oxoacyl-[acyl-carrier-protein] synthase II: fabF.
14) 3-Oxodecanoyl-[acp] <=> (3R)-3-Hydroxydecanoyl-[acyl-carrier protein]. (3R)-3-Hydroxydecanoyl-[acyl-carrier protein] + NADP+ <=> 3-Oxodecanoyl-[acp] + NADPH (R04534, EC 1.1.1.100). Catalysed by 3-oxoacyl-[acyl-carrier protein] reductase: CFK40_03820, CFK40_03860, CFK40_05090, CFK40_05290, CFK40_05995, CFK40_06235, CFK40_11955, CFK40_12525, CFK40_14330, CFK40_15230, CFK40_15515.
15) (3R)-3-Hydroxydecanoyl-[acyl-carrier protein] <=> trans-Dec-2-enoyl-[acp]. (3R)-3-Hydroxydecanoyl-[acyl-carrier protein] <=> trans-Dec-2-enoyl-[acp] + H2O (R04535, EC 4.2.1.59). Catalysed by 3-hydroxyacyl-[acyl-carrier-protein] dehydratase: fabZ.
16) trans-Dec-2-enoyl-[acp] <=> Decanoyl-[acp]. Decanoyl-[acp] + NAD+ <=> trans-Dec-2-enoyl-[acp] + NADH + H+ (R04961, EC 1.3.1.9). Catalysed by enoyl-[acyl-carrier protein] reductase I: CFK40_06530. Alternatively: Decanoyl-[acp] + NADP+ <=> trans-Dec-2-enoyl-[acp] + NADPH + H+ (R04962, EC 1.3.1.10). Catalysed by enoyl-[acyl-carrier protein] reductase I: CFK40_06530.
17) Decanoyl-[acp] + Malonyl-[acyl-carrier protein] <=> 3-Oxododecanoyl-[acp]. Decanoyl-[acp] + Malonyl-[acyl-carrier protein] <=> 3-Oxododecanoyl-[acp] + CO2 + Acyl-carrier protein (R04963, EC 2.3.1.179). Catalysed by 3-oxoacyl-[acyl-carrier-protein] synthase II: fabF.
18) 3-Oxododecanoyl-[acp] <=> (3R)-3-Hydroxydodecanoyl-[acyl-carrier protein]. (3R)-3-Hydroxydodecanoyl-[acyl-carrier protein] + NADP+ <=> 3-Oxododecanoyl-[acp] + NADPH + H+ (R04964, EC 1.1.1.100). Catalysed by 3-oxoacyl-[acyl-carrier protein] reductase: CFK40_03820, CFK40_03860, CFK40_05090, CFK40_05290, CFK40_05995, CFK40_06235, CFK40_11955, CFK40_12525, CFK40_14330, CFK40_15230, CFK40_15515.
19) (3R)-3-Hydroxydodecanoyl-[acyl-carrier protein] <=> trans-Dodec-2-enoyl-[acp]. (3R)-3-Hydroxydodecanoyl-[acyl-carrier protein] <=> trans-Dodec-2-enoyl-[acp] + H2O (R04965, EC 4.2.1.59). Catalysed by 3-hydroxyacyl-[acyl-carrier-protein] dehydratase: fabZ.
20) trans-Dodec-2-enoyl-[acp] <=> Dodecanoyl-[acyl-carrier protein]. Dodecanoyl-[acyl-carrier protein] + NAD+ <=> trans-Dodec-2-enoyl-[acp] + NADH + H+ (R04724, EC 1.3.1.9). Catalysed by enoyl-[acyl-carrier protein] reductase I: CFK40_06530. Alternatively: Dodecanoyl-[acyl-carrier protein] + NADP+ <=> trans-Dodec-2-enoyl-[acp] + NADPH + H+ (R04725, EC 1.3.1.10). Catalysed by enoyl-[acyl-carrier protein] reductase I: CFK40_06530.
21) Dodecanoyl-[acyl-carrier protein] + Malonyl-[acyl-carrier protein] <=> 3-Oxotetradecanoyl-[acp]. Dodecanoyl-[acyl-carrier protein] + Malonyl-[acyl-carrier protein] <=> 3-Oxotetradecanoyl-[acp] + CO2 + Acyl-carrier protein (R04726, EC 2.3.1.179). Catalysed by 3-oxoacyl-[acyl-carrier-protein] synthase II: fabF.
22) 3-Oxotetradecanoyl-[acp] <=> (3R)-3-Hydroxytetradecanoyl-[acyl-carrier protein]. (3R)-3-Hydroxytetradecanoyl-[acyl-carrier protein] + NADP+ <=> 3-Oxotetradecanoyl-[acp] + NADPH + H+ (R04566, EC 1.1.1.100). Catalysed by 3-oxoacyl-[acyl-carrier protein] reductase: CFK40_03820, CFK40_03860, CFK40_05090, CFK40_05290, CFK40_05995, CFK40_06235, CFK40_11955, CFK40_12525, CFK40_14330, CFK40_15230, CFK40_15515.
23) (3R)-3-Hydroxytetradecanoyl-[acyl-carrier protein] <=> trans-Tetradec-2-enoyl-[acp]. (3R)-3-Hydroxytetradecanoyl-[acyl-carrier protein] <=> trans-Tetradec-2-enoyl-[acp] + H2O (R04568, EC 4.2.1.59). Catalysed by 3-hydroxyacyl-[acyl-carrier-protein] dehydratase: fabZ.
24) trans-Tetradec-2-enoyl-[acp] <=> Tetradecanoyl-[acp]. Tetradecanoyl-[acp] + NAD+ <=> trans-Tetradec-2-enoyl-[acp] + NADH + H+ (R04966, EC 1.3.1.9). Catalysed by enoyl-[acyl-carrier protein] reductase I: CFK40_06530. Alternatively: Tetradecanoyl-[acp] + NADP+ <=> trans-Tetradec-2-enoyl-[acp] + NADPH + H+ (R04967, EC 1.3.1.10). Catalysed by enoyl-[acyl-carrier protein] reductase I: CFK40_06530.
25) Tetradecanoyl-[acp] + Malonyl-[acyl-carrier protein] <=> 3-Oxohexadecanoyl-[acp]. Tetradecanoyl-[acp] + Malonyl-[acyl-carrier protein] <=> 3-Oxohexadecanoyl-[acp] + CO2 + Acyl-carrier protein (R04968, EC 2.3.1.179). Catalysed by 3-oxoacyl-[acyl-carrier-protein] synthase II: fabF.
26) 3-Oxohexadecanoyl-[acp] <=> (3R)-3-Hydroxypalmitoyl-[acyl-carrier protein]. (3R)-3-Hydroxypalmitoyl-[acyl-carrier protein] + NADP+ <=> 3-Oxohexadecanoyl-[acp] + NADPH + H+ (R04543, EC 1.1.1.100). Catalysed by 3-oxoacyl-[acyl-carrier protein] reductase: CFK40_03820, CFK40_03860, CFK40_05090, CFK40_05290, CFK40_05995, CFK40_06235, CFK40_11955, CFK40_12525, CFK40_14330, CFK40_15230, CFK40_15515.
27) (3R)-3-Hydroxypalmitoyl-[acyl-carrier protein] <=> trans-Hexadec-2-enoyl-[acp]. (3R)-3-Hydroxypalmitoyl-[acyl-carrier protein] <=> trans-Hexadec-2-enoyl-[acp] + H2O (R04544, EC 4.2.1.59). Catalysed by 3-hydroxyacyl-[acyl-carrier-protein] dehydratase: fabZ.
28) trans-Hexadec-2-enoyl-[acp] <=> Hexadecanoyl-[acp]. Hexadecanoyl-[acp] + NAD+ <=> trans-Hexadec-2-enoyl-[acp] + NADH + H+ (R04969, EC 1.3.1.9). Catalysed by enoyl-[acyl-carrier protein] reductase I: CFK40_06530. Alternatively: Hexadecanoyl-[acp] + NADP+ <=> trans-Hexadec-2-enoyl-[acp] + NADPH + H+ (R04970, EC 1.3.1.10). Catalysed by enoyl-[acyl-carrier protein] reductase I: CFK40_06530.

[beta-Oxidation (module M00087, complete in this genome)]
1) Palmitoyl-CoA <=> trans-Hexadec-2-enoyl-CoA. Palmitoyl-CoA + FAD <=> trans-Hexadec-2-enoyl-CoA + FADH2 (R01279, EC 1.3.8.7). Catalysed by acyl-CoA dehydrogenase: CFK40_15010, CFK40_17780.
2) trans-Hexadec-2-enoyl-CoA <=> (S)-3-Hydroxyhexadecanoyl-CoA. (S)-3-Hydroxyhexadecanoyl-CoA <=> trans-Hexadec-2-enoyl-CoA + H2O (R04738, EC 4.2.1.17). Catalysed by enoyl-CoA hydratase: CFK40_08550.
3) (S)-3-Hydroxyhexadecanoyl-CoA <=> 3-Oxopalmitoyl-CoA. (S)-3-Hydroxyhexadecanoyl-CoA + NAD+ <=> 3-Oxopalmitoyl-CoA + NADH + H+ (R04737, EC 1.1.1.35). Catalysed by 3-hydroxyacyl-CoA dehydrogenase: CFK40_07270.
4) 3-Oxopalmitoyl-CoA <=> Tetradecanoyl-CoA + Acetyl-CoA. Tetradecanoyl-CoA + Acetyl-CoA <=> CoA + 3-Oxopalmitoyl-CoA (R03991, EC 2.3.1.16). Catalysed by acetyl-CoA acyltransferase: CFK40_07275, CFK40_15005.
5) Tetradecanoyl-CoA <=> trans-Tetradec-2-enoyl-CoA. Tetradecanoyl-CoA + FAD <=> trans-Tetradec-2-enoyl-CoA + FADH2 (R03990, EC 1.3.8.7). Catalysed by acyl-CoA dehydrogenase: CFK40_15010, CFK40_17780.
6) trans-Tetradec-2-enoyl-CoA <=> (S)-3-Hydroxytetradecanoyl-CoA. (S)-3-Hydroxytetradecanoyl-CoA <=> trans-Tetradec-2-enoyl-CoA + H2O (R04740, EC 4.2.1.17). Catalysed by enoyl-CoA hydratase: CFK40_08550.
7) (S)-3-Hydroxytetradecanoyl-CoA <=> 3-Oxotetradecanoyl-CoA. (S)-3-Hydroxytetradecanoyl-CoA + NAD+ <=> 3-Oxotetradecanoyl-CoA + NADH (R04739, EC 1.1.1.35). Catalysed by 3-hydroxyacyl-CoA dehydrogenase: CFK40_07270.
8) 3-Oxotetradecanoyl-CoA <=> Lauroyl-CoA + Acetyl-CoA. Lauroyl-CoA + Acetyl-CoA <=> CoA + 3-Oxotetradecanoyl-CoA (R03858, EC 2.3.1.16). Catalysed by acetyl-CoA acyltransferase: CFK40_07275, CFK40_15005.
9) Lauroyl-CoA <=> 2-trans-Dodecenoyl-CoA. Lauroyl-CoA + FAD <=> 2-trans-Dodecenoyl-CoA + FADH2 (R03857, EC 1.3.8.7). Catalysed by acyl-CoA dehydrogenase: CFK40_15010, CFK40_17780.
10) 2-trans-Dodecenoyl-CoA <=> (S)-3-Hydroxydodecanoyl-CoA. (S)-3-Hydroxydodecanoyl-CoA <=> 2-trans-Dodecenoyl-CoA + H2O (R04170, EC 4.2.1.17). Catalysed by enoyl-CoA hydratase: CFK40_08550.
11) (S)-3-Hydroxydodecanoyl-CoA <=> 3-Oxododecanoyl-CoA. (S)-3-Hydroxydodecanoyl-CoA + NAD+ <=> 3-Oxododecanoyl-CoA + NADH + H+ (R04741, EC 1.1.1.35). Catalysed by 3-hydroxyacyl-CoA dehydrogenase: CFK40_07270.
12) 3-Oxododecanoyl-CoA <=> Decanoyl-CoA + Acetyl-CoA. Decanoyl-CoA + Acetyl-CoA <=> CoA + 3-Oxododecanoyl-CoA (R04742, EC 2.3.1.16). Catalysed by acetyl-CoA acyltransferase: CFK40_07275, CFK40_15005.
13) Decanoyl-CoA <=> trans-Dec-2-enoyl-CoA. Decanoyl-CoA + FAD <=> trans-Dec-2-enoyl-CoA + FADH2 (R04754, EC 1.3.8.7). Catalysed by acyl-CoA dehydrogenase: CFK40_15010, CFK40_17780.
14) trans-Dec-2-enoyl-CoA <=> (S)-Hydroxydecanoyl-CoA. (S)-Hydroxydecanoyl-CoA <=> trans-Dec-2-enoyl-CoA + H2O (R04744, EC 4.2.1.17). Catalysed by enoyl-CoA hydratase: CFK40_08550.
15) (S)-Hydroxydecanoyl-CoA <=> 3-Oxodecanoyl-CoA. (S)-Hydroxydecanoyl-CoA + NAD+ <=> 3-Oxodecanoyl-CoA + NADH + H+ (R04743, EC 1.1.1.35). Catalysed by 3-hydroxyacyl-CoA dehydrogenase: CFK40_07270.
16) 3-Oxodecanoyl-CoA <=> Octanoyl-CoA + Acetyl-CoA. Octanoyl-CoA + Acetyl-CoA <=> CoA + 3-Oxodecanoyl-CoA (R03778, EC 2.3.1.16). Catalysed by acetyl-CoA acyltransferase: CFK40_07275, CFK40_15005.
17) Octanoyl-CoA <=> trans-Oct-2-enoyl-CoA. Octanoyl-CoA + FAD <=> trans-Oct-2-enoyl-CoA + FADH2 (R03777, EC 1.3.8.7). Catalysed by acyl-CoA dehydrogenase: CFK40_15010, CFK40_17780.
18) trans-Oct-2-enoyl-CoA <=> (S)-3-Hydroxyoctanoyl-CoA. (S)-3-Hydroxyoctanoyl-CoA <=> trans-Oct-2-enoyl-CoA + H2O (R04746, EC 4.2.1.17). Catalysed by enoyl-CoA hydratase: CFK40_08550.
19) (S)-3-Hydroxyoctanoyl-CoA <=> 3-Oxooctanoyl-CoA. (S)-3-Hydroxyoctanoyl-CoA + NAD+ <=> 3-Oxooctanoyl-CoA + NADH + H+ (R04745, EC 1.1.1.35). Catalysed by 3-hydroxyacyl-CoA dehydrogenase: CFK40_07270.
20) 3-Oxooctanoyl-CoA <=> Hexanoyl-CoA + Acetyl-CoA. Hexanoyl-CoA + Acetyl-CoA <=> CoA + 3-Oxooctanoyl-CoA (R04747, EC 2.3.1.16). Catalysed by acetyl-CoA acyltransferase: CFK40_07275, CFK40_15005.
21) Hexanoyl-CoA <=> trans-Hex-2-enoyl-CoA. Hexanoyl-CoA + FAD <=> trans-Hex-2-enoyl-CoA + FADH2 (R04751, EC 1.3.8.1, 1.3.8.7). Catalysed by butyryl-CoA dehydrogenase: CFK40_02985; acyl-CoA dehydrogenase: CFK40_15010, CFK40_17780.
22) trans-Hex-2-enoyl-CoA <=> (S)-Hydroxyhexanoyl-CoA. Reaction R04749. No gene is listed for this step.
23) (S)-Hydroxyhexanoyl-CoA <=> 3-Oxohexanoyl-CoA. (S)-Hydroxyhexanoyl-CoA + NAD+ <=> 3-Oxohexanoyl-CoA + NADH + H+ (R04748, EC 1.1.1.35). Catalysed by 3-hydroxyacyl-CoA dehydrogenase: CFK40_07270.
24) 3-Oxohexanoyl-CoA <=> Butanoyl-CoA + Acetyl-CoA. Acetyl-CoA + Butanoyl-CoA <=> CoA + 3-Oxohexanoyl-CoA (R01177, EC 2.3.1.16, 2.3.1.9). Catalysed by acetyl-CoA C-acetyltransferase: CFK40_02970, CFK40_14345, CFK40_18320, CFK40_20175; acetyl-CoA acyltransferase: CFK40_07275, CFK40_15005.
25) Butanoyl-CoA <=> Crotonoyl-CoA. Butanoyl-CoA + FAD <=> FADH2 + Crotonoyl-CoA (R01175, EC 1.3.8.1, 1.3.8.7). Catalysed by butyryl-CoA dehydrogenase: CFK40_02985; acyl-CoA dehydrogenase: CFK40_15010, CFK40_17780.
26) Crotonoyl-CoA <=> (S)-3-Hydroxybutanoyl-CoA. (S)-3-Hydroxybutanoyl-CoA <=> Crotonoyl-CoA + H2O (R03026, EC 4.2.1.150, 4.2.1.17). Catalysed by short-chain-enoyl-CoA hydratase: CFK40_11535, CFK40_18315; enoyl-CoA hydratase: CFK40_08550.
27) (S)-3-Hydroxybutanoyl-CoA <=> Acetoacetyl-CoA. (S)-3-Hydroxybutanoyl-CoA + NAD+ <=> Acetoacetyl-CoA + NADH + H+ (R01975, EC 1.1.1.35). Catalysed by 3-hydroxyacyl-CoA dehydrogenase: CFK40_07270.
28) Acetoacetyl-CoA <=> Acetyl-CoA. 2 Acetyl-CoA <=> CoA + Acetoacetyl-CoA (R00238, EC 2.3.1.16, 2.3.1.9). Catalysed by acetyl-CoA C-acetyltransferase: CFK40_02970, CFK40_14345, CFK40_18320, CFK40_20175; acetyl-CoA acyltransferase: CFK40_07275, CFK40_15005.

[Citrate cycle (TCA cycle, Krebs cycle) (module M00009, complete in this genome)]
1) Acetyl-CoA + Oxaloacetate <=> Citrate. Citrate + CoA <=> Acetyl-CoA + H2O + Oxaloacetate (R00351, EC 2.3.3.1). Catalysed by citrate synthase: CFK40_08340, CFK40_11405.
2) Citrate <=> Isocitrate. Citrate <=> cis-Aconitate + H2O (R01325, EC 4.2.1.3). Catalysed by aconitate hydratase: acnA (CFK40_11635), CFK40_13515. Then: Isocitrate <=> cis-Aconitate + H2O (R01900, EC 4.2.1.3). Catalysed by aconitate hydratase: acnA, CFK40_13515. Alternatively: Citrate <=> Isocitrate (R01324, EC 4.2.1.3). Catalysed by aconitate hydratase: acnA, CFK40_13515.
3) Isocitrate <=> 2-Oxoglutarate. Isocitrate + NADP+ <=> Oxalosuccinate + NADPH + H+ (R01899, EC 1.1.1.42). Catalysed by isocitrate dehydrogenase: CFK40_08345. Then: Oxalosuccinate <=> 2-Oxoglutarate + CO2 (R00268, EC 1.1.1.42). Catalysed by isocitrate dehydrogenase: CFK40_08345. Alternatively: Isocitrate + NADP+ <=> 2-Oxoglutarate + CO2 + NADPH + H+ (R00267, EC 1.1.1.42). Catalysed by isocitrate dehydrogenase: CFK40_08345.
4) 2-Oxoglutarate + Enzyme N6-(lipoyl)lysine => [Dihydrolipoyllysine-residue succinyltransferase] S-succinyldihydrolipoyllysine. 2-Oxoglutarate + Thiamin diphosphate <=> 3-Carboxy-1-hydroxypropyl-ThPP + CO2 (R00621, EC 1.2.4.2). Catalysed by 2-oxoglutarate dehydrogenase E1 component: CFK40_17290. Then: 3-Carboxy-1-hydroxypropyl-ThPP + Enzyme N6-(lipoyl)lysine <=> [Dihydrolipoyllysine-residue succinyltransferase] S-succinyldihydrolipoyllysine + Thiamin diphosphate (R03316, EC 1.2.4.2). Catalysed by 2-oxoglutarate dehydrogenase E1 component: CFK40_17290. Alternatively: 2-Oxoglutarate + Enzyme N6-(lipoyl)lysine <=> [Dihydrolipoyllysine-residue succinyltransferase] S-succinyldihydrolipoyllysine + CO2 (R01700, EC 1.2.4.2). Catalysed by 2-oxoglutarate dehydrogenase E1 component: CFK40_17290.
5) [Dihydrolipoyllysine-residue succinyltransferase] S-succinyldihydrolipoyllysine => Succinyl-CoA + Enzyme N6-(dihydrolipoyl)lysine. Succinyl-CoA + Enzyme N6-(dihydrolipoyl)lysine <=> CoA + [Dihydrolipoyllysine-residue succinyltransferase] S-succinyldihydrolipoyllysine (R02570, EC 2.3.1.61). Catalysed by 2-oxoglutarate dehydrogenase E2 component (dihydrolipoamide succinyltransferase): CFK40_17285.
6) Enzyme N6-(dihydrolipoyl)lysine <=> Enzyme N6-(lipoyl)lysine. Enzyme N6-(dihydrolipoyl)lysine + NAD+ <=> Enzyme N6-(lipoyl)lysine + NADH + H+ (R07618, EC 1.8.1.4). Catalysed by dihydrolipoyl dehydrogenase: lpdA (CFK40_04835), lpdA (CFK40_10010), lpdA (CFK40_13210).
7) Succinyl-CoA <=> Succinate. ATP + Succinate + CoA <=> ADP + Orthophosphate + Succinyl-CoA (R00405, EC 6.2.1.5). Catalysed by succinyl-CoA synthetase alpha subunit: CFK40_12325; succinyl-CoA synthetase beta subunit: CFK40_12330.
8) Succinate <=> Fumarate. Quinone + Succinate <=> Hydroquinone + Fumarate (R02164, EC 1.3.5.1). Catalysed by succinate dehydrogenase flavoprotein subunit: CFK40_08585; succinate dehydrogenase iron-sulfur subunit: CFK40_08590; succinate dehydrogenase cytochrome b subunit: CFK40_08580.
9) Fumarate <=> (S)-Malate. (S)-Malate <=> Fumarate + H2O (R01082, EC 4.2.1.2). Catalysed by fumarate hydratase, class II: fumC (CFK40_17070).
10) (S)-Malate <=> Oxaloacetate. (S)-Malate + NAD+ <=> Oxaloacetate + NADH + H+ (R00342, EC 1.1.1.37). Catalysed by malate dehydrogenase: mdh (CFK40_04660), mdh (CFK40_08350). Alternatively: (S)-Malate + Quinone <=> Oxaloacetate + Hydroquinone (R00361, EC 1.1.5.4). Catalysed by malate dehydrogenase (quinone): CFK40_02025.

[Tetrahydrofolate biosynthesis, GTP => THF (module M00126, complete in this genome)]
1) GTP <=> Formamidopyrimidine nucleoside triphosphate. GTP + H2O <=> Formamidopyrimidine nucleoside triphosphate (R00428, EC 3.5.4.16). Catalysed by GTP cyclohydrolase IB: CFK40_11600.
2) Formamidopyrimidine nucleoside triphosphate <=> 2,5-Diaminopyrimidine nucleoside triphosphate. Formamidopyrimidine nucleoside triphosphate + H2O <=> 2,5-Diaminopyrimidine nucleoside triphosphate + Formate (R05046, EC 3.5.4.16). Catalysed by GTP cyclohydrolase IB: CFK40_11600.
3) 2,5-Diaminopyrimidine nucleoside triphosphate <=> 2,5-Diamino-6-(5'-triphosphoryl-3',4'-trihydroxy-2'-oxopentyl)-amino-4-oxopyrimidine (R05048, EC 3.5.4.16). Catalysed by GTP cyclohydrolase IB: CFK40_11600.
4) 2,5-Diamino-6-(5'-triphosphoryl-3',4'-trihydroxy-2'-oxopentyl)-amino-4-oxopyrimidine <=> 7,8-Dihydroneopterin 3'-triphosphate. 7,8-Dihydroneopterin 3'-triphosphate + H2O <=> 2,5-Diamino-6-(5'-triphosphoryl-3',4'-trihydroxy-2'-oxopentyl)-amino-4-oxopyrimidine (R04639, EC 3.5.4.16). Catalysed by GTP cyclohydrolase IB: CFK40_11600.
5) 7,8-Dihydroneopterin 3'-triphosphate <=> Dihydroneopterin phosphate. Reaction R04638. No gene is listed for this step.
6) Dihydroneopterin phosphate <=> 7,8-Dihydroneopterin. Reaction R04621. No gene is listed for this step.
Alternative to steps 5-6: 7,8-Dihydroneopterin 3'-triphosphate <=> 7,8-Dihydroneopterin. 7,8-Dihydroneopterin 3'-triphosphate + 3 H2O <=> 7,8-Dihydroneopterin + 3 Orthophosphate (R04620, EC 3.1.3.1). Catalysed by alkaline phosphatase: CFK40_19120; alkaline phosphatase D: CFK40_10435.
7) 7,8-Dihydroneopterin <=> 6-(Hydroxymethyl)-7,8-dihydropterin. 7,8-Dihydroneopterin <=> Glycolaldehyde + 6-(Hydroxymethyl)-7,8-dihydropterin (R03504, EC 4.1.2.25). Catalysed by 7,8-dihydroneopterin aldolase/epimerase/oxygenase: folB (CFK40_01210).
8) 6-(Hydroxymethyl)-7,8-dihydropterin <=> 6-Hydroxymethyl-7,8-dihydropterin diphosphate. ATP + 6-(Hydroxymethyl)-7,8-dihydropterin <=> AMP + 6-Hydroxymethyl-7,8-dihydropterin diphosphate (R03503, EC 2.7.6.3). Catalysed by 2-amino-4-hydroxy-6-hydroxymethyldihydropteridine diphosphokinase: folK (CFK40_01205).
9) From the product of step 7: 6-(Hydroxymethyl)-7,8-dihydropterin <=> Dihydropteroate. 6-(Hydroxymethyl)-7,8-dihydropterin + 4-Aminobenzoate <=> Dihydropteroate + H2O (R03066, EC 2.5.1.15). Catalysed by dihydropteroate synthase: folP (CFK40_01215).
10) From the product of step 8: 6-Hydroxymethyl-7,8-dihydropterin diphosphate <=> Dihydropteroate. 6-Hydroxymethyl-7,8-dihydropterin diphosphate + 4-Aminobenzoate <=> Diphosphate + Dihydropteroate (R03067, EC 2.5.1.15). Catalysed by dihydropteroate synthase: folP.
11) Dihydropteroate <=> Dihydrofolate. ATP + Dihydropteroate + L-Glutamate <=> ADP + Orthophosphate + Dihydrofolate (R02237, EC 6.3.2.12, 6.3.2.17). Catalysed by dihydrofolate synthase / folylpolyglutamate synthase: CFK40_08775.
12) Dihydrofolate <=> Tetrahydrofolate. Tetrahydrofolate + NAD+ <=> Dihydrofolate + NADH + H+ (R00936, EC 1.5.1.3). Catalysed by dihydrofolate reductase: CFK40_11315. Alternatively: Tetrahydrofolate + NADP+ <=> Dihydrofolate + NADPH + H+ (R00939, EC 1.5.1.3). Catalysed by dihydrofolate reductase: CFK40_11315.

[Valine/isoleucine biosynthesis, pyruvate => valine / 2-oxobutanoate => isoleucine (module M00019, complete in this genome)]
1) Pyruvate <=> (S)-2-Acetolactate. (S)-2-Acetolactate + CO2 <=> 2 Pyruvate (R00226, EC 2.2.1.6). Catalysed by acetolactate synthase I/II/III large subunit: ilvB (CFK40_13885), CFK40_14695, CFK40_18815; acetolactate synthase I/III small subunit: CFK40_13880.
2) (S)-2-Acetolactate <=> 3-Hydroxy-3-methyl-2-oxobutanoic acid (R05071, EC 1.1.1.86). Catalysed by ketol-acid reductoisomerase: CFK40_13875.
3) 3-Hydroxy-3-methyl-2-oxobutanoic acid => (R)-2,3-Dihydroxy-3-methylbutanoate. (R)-2,3-Dihydroxy-3-methylbutanoate + NADP+ <=> 3-Hydroxy-3-methyl-2-oxobutanoic acid + NADPH + H+ (R04440, EC 1.1.1.86). Catalysed by ketol-acid reductoisomerase: CFK40_13875.
Alternative to steps 2-3: (S)-2-Acetolactate => (R)-2,3-Dihydroxy-3-methylbutanoate. (R)-2,3-Dihydroxy-3-methylbutanoate + NADP+ <=> (S)-2-Acetolactate + NADPH + H+ (R04439, EC 1.1.1.86). Catalysed by ketol-acid reductoisomerase: CFK40_13875.
4) (R)-2,3-Dihydroxy-3-methylbutanoate <=> 3-Methyl-2-oxobutanoic acid. (R)-2,3-Dihydroxy-3-methylbutanoate <=> 3-Methyl-2-oxobutanoic acid + H2O (R04441, EC 4.2.1.9). Catalysed by dihydroxy-acid dehydratase: ilvD (CFK40_13910).
5) 3-Methyl-2-oxobutanoic acid <=> L-Valine. L-Valine + 2-Oxoglutarate <=> 3-Methyl-2-oxobutanoic acid + L-Glutamate (R01214, EC 2.6.1.42). Catalysed by branched-chain amino acid aminotransferase: CFK40_13935.
6) New starting compound: 2-Oxobutanoate <=> (S)-2-Aceto-2-hydroxybutanoate. Pyruvate + 2-Oxobutanoate <=> (S)-2-Aceto-2-hydroxybutanoate + CO2 (R08648, EC 2.2.1.6). Catalysed by acetolactate synthase I/II/III large subunit: ilvB, CFK40_14695, CFK40_18815; acetolactate synthase I/III small subunit: CFK40_13880.
7) (S)-2-Aceto-2-hydroxybutanoate <=> (R)-3-Hydroxy-3-methyl-2-oxopentanoate (R05069, EC 1.1.1.86). Catalysed by ketol-acid reductoisomerase: CFK40_13875.
8) (R)-3-Hydroxy-3-methyl-2-oxopentanoate => (R)-2,3-Dihydroxy-3-methylpentanoate. (R)-2,3-Dihydroxy-3-methylpentanoate + NADP+ <=> (R)-3-Hydroxy-3-methyl-2-oxopentanoate + NADPH + H+ (R05068, EC 1.1.1.86). Catalysed by ketol-acid reductoisomerase: CFK40_13875.
9) (R)-2,3-Dihydroxy-3-methylpentanoate <=> (S)-3-Methyl-2-oxopentanoic acid. (R)-2,3-Dihydroxy-3-methylpentanoate <=> (S)-3-Methyl-2-oxopentanoic acid + H2O (R05070, EC 4.2.1.9). Catalysed by dihydroxy-acid dehydratase: ilvD.
10) (S)-3-Methyl-2-oxopentanoic acid <=> L-Isoleucine. L-Isoleucine + 2-Oxoglutarate <=> (S)-3-Methyl-2-oxopentanoic acid + L-Glutamate (R02199, EC 2.6.1.42). Catalysed by branched-chain amino acid aminotransferase: CFK40_13935.

[De novo purine biosynthesis, PRPP + glutamine => IMP (module M00048, complete in this genome)]
1) 5-Phospho-alpha-D-ribose 1-diphosphate + L-Glutamine <=> 5-Phosphoribosylamine. 5-Phosphoribosylamine + Diphosphate + L-Glutamate <=> L-Glutamine + 5-Phospho-alpha-D-ribose 1-diphosphate + H2O (R01072, EC 2.4.2.14). Catalysed by amidophosphoribosyltransferase: CFK40_19300.
2) 5-Phosphoribosylamine <=> 5'-Phosphoribosylglycinamide. ATP + 5-Phosphoribosylamine + Glycine <=> ADP + Orthophosphate + 5'-Phosphoribosylglycinamide (R04144, EC 6.3.4.13). Catalysed by phosphoribosylamine---glycine ligase: CFK40_19280.
3) 5'-Phosphoribosylglycinamide <=> 5'-Phosphoribosyl-N-formylglycinamide. 10-Formyltetrahydrofolate + 5'-Phosphoribosylglycinamide <=> Tetrahydrofolate + 5'-Phosphoribosyl-N-formylglycinamide (R04325, EC 2.1.2.2). Catalysed by phosphoribosylglycinamide formyltransferase 1: CFK40_19290.
4) 5'-Phosphoribosyl-N-formylglycinamide <=> 2-(Formamido)-N1-(5'-phosphoribosyl)acetamidine. ATP + 5'-Phosphoribosyl-N-formylglycinamide + L-Glutamine + H2O <=> ADP + Orthophosphate + 2-(Formamido)-N1-(5'-phosphoribosyl)acetamidine + L-Glutamate (R04463, EC 6.3.5.3). Catalysed by phosphoribosylformylglycinamidine synthase subunit PurS: CFK40_19315; phosphoribosylformylglycinamidine synthase subunit PurQ / glutaminase: CFK40_19310; phosphoribosylformylglycinamidine synthase subunit PurL: CFK40_19305.
5) 2-(Formamido)-N1-(5'-phosphoribosyl)acetamidine <=> Aminoimidazole ribotide. ATP + 2-(Formamido)-N1-(5'-phosphoribosyl)acetamidine <=> ADP + Orthophosphate + Aminoimidazole ribotide (R04208, EC 6.3.3.1). Catalysed by phosphoribosylformylglycinamidine cyclo-ligase: CFK40_19295.
6) Aminoimidazole ribotide <=> 5-Carboxyamino-1-(5-phospho-D-ribosyl)imidazole. ATP + Aminoimidazole ribotide + HCO3- <=> ADP + Orthophosphate + 5-Carboxyamino-1-(5-phospho-D-ribosyl)imidazole (R07404, EC 6.3.4.18). Catalysed by 5-(carboxyamino)imidazole ribonucleotide synthase: CFK40_19330.
7) 5-Carboxyamino-1-(5-phospho-D-ribosyl)imidazole <=> 1-(5-Phospho-D-ribosyl)-5-amino-4-imidazolecarboxylate (R07405, EC 5.4.99.18). Catalysed by 5-(carboxyamino)imidazole ribonucleotide mutase: purE (CFK40_19335).
8) 1-(5-Phospho-D-ribosyl)-5-amino-4-imidazolecarboxylate <=> 1-(5'-Phosphoribosyl)-5-amino-4-(N-succinocarboxamide)-imidazole. ATP + 1-(5-Phospho-D-ribosyl)-5-amino-4-imidazolecarboxylate + L-Aspartate <=> ADP + Orthophosphate + 1-(5'-Phosphoribosyl)-5-amino-4-(N-succinocarboxamide)-imidazole (R04591, EC 6.3.2.6). Catalysed by phosphoribosylaminoimidazole-succinocarboxamide synthase: CFK40_19320.
9) 1-(5'-Phosphoribosyl)-5-amino-4-(N-succinocarboxamide)-imidazole <=> 1-(5'-Phosphoribosyl)-5-amino-4-imidazolecarboxamide. 1-(5'-Phosphoribosyl)-5-amino-4-(N-succinocarboxamide)-imidazole <=> Fumarate + 1-(5'-Phosphoribosyl)-5-amino-4-imidazolecarboxamide (R04559, EC 4.3.2.2). Catalysed by adenylosuccinate lyase: CFK40_19325.
10) 1-(5'-Phosphoribosyl)-5-amino-4-imidazolecarboxamide <=> 1-(5'-Phosphoribosyl)-5-formamido-4-imidazolecarboxamide. 10-Formyltetrahydrofolate + 1-(5'-Phosphoribosyl)-5-amino-4-imidazolecarboxamide <=> Tetrahydrofolate + 1-(5'-Phosphoribosyl)-5-formamido-4-imidazolecarboxamide (R04560, EC 2.1.2.3). Catalysed by phosphoribosylaminoimidazolecarboxamide formyltransferase / IMP cyclohydrolase: CFK40_19285.
11) 1-(5'-Phosphoribosyl)-5-formamido-4-imidazolecarboxamide <=> IMP. IMP + H2O <=> 1-(5'-Phosphoribosyl)-5-formamido-4-imidazolecarboxamide (R01127, EC 3.5.4.10). Catalysed by phosphoribosylaminoimidazolecarboxamide formyltransferase / IMP cyclohydrolase: CFK40_19285.

[Glycolysis (Embden-Meyerhof pathway), glucose => pyruvate (module M00001, complete in this genome)]
1) alpha-D-Glucose <=> alpha-D-Glucose 6-phosphate. ATP + alpha-D-Glucose <=> ADP + alpha-D-Glucose 6-phosphate (R01786, EC 2.7.1.2). Catalysed by glucokinase: CFK40_03630, CFK40_03670, CFK40_09530.
2) alpha-D-Glucose 6-phosphate <=> D-Fructose 6-phosphate (R13199, EC 5.3.1.9). Catalysed by glucose-6-phosphate isomerase: CFK40_07645.
3) D-Fructose 6-phosphate <=> D-Fructose 1,6-bisphosphate. ATP + D-Fructose 6-phosphate <=> ADP + D-Fructose 1,6-bisphosphate (R00756, EC 2.7.1.11). Catalysed by 6-phosphofructokinase 1: pfkA (CFK40_08320).
4) D-Fructose 1,6-bisphosphate <=> Glycerone phosphate + D-Glyceraldehyde 3-phosphate (R01068, EC 4.1.2.13). Catalysed by fructose-bisphosphate aldolase, class I: CFK40_12685; fructose-bisphosphate aldolase, class II: fba (CFK40_03020).
5) Glycerone phosphate <=> D-Glyceraldehyde 3-phosphate. D-Glyceraldehyde 3-phosphate <=> Glycerone phosphate (R01015, EC 5.3.1.1). Catalysed by triosephosphate isomerase (TIM): CFK40_06930.
6) D-Glyceraldehyde 3-phosphate <=> 3-Phospho-D-glyceroyl phosphate. D-Glyceraldehyde 3-phosphate + Orthophosphate + NAD+ <=> 3-Phospho-D-glyceroyl phosphate + NADH + H+ (R01061, EC 1.2.1.12, 1.2.1.59). Catalysed by glyceraldehyde 3-phosphate dehydrogenase (phosphorylating): gap (CFK40_06920); glyceraldehyde-3-phosphate dehydrogenase (NAD(P)+) (phosphorylating): CFK40_08385. Alternatively: D-Glyceraldehyde 3-phosphate + Orthophosphate + NADP+ <=> 3-Phospho-D-glyceroyl phosphate + NADPH + H+ (R01063, EC 1.2.1.59). Catalysed by glyceraldehyde-3-phosphate dehydrogenase (NAD(P)+) (phosphorylating): CFK40_08385.
7) 3-Phospho-D-glyceroyl phosphate <=> 3-Phospho-D-glycerate. ATP + 3-Phospho-D-glycerate <=> ADP + 3-Phospho-D-glyceroyl phosphate (R01512, EC 2.7.2.3). Catalysed by phosphoglycerate kinase: pgk (CFK40_06925).
8) 3-Phospho-D-glycerate <=> 2-Phospho-D-glycerate. 2-Phospho-D-glycerate <=> 3-Phospho-D-glycerate (R01518, EC 5.4.2.11, 5.4.2.12). Catalysed by 2,3-bisphosphoglycerate-dependent phosphoglycerate mutase: CFK40_11370; 2,3-bisphosphoglycerate-independent phosphoglycerate mutase: CFK40_06935; 2,3-bisphosphoglycerate-dependent phosphoglycerate mutase: CFK40_10650.
9) 2-Phospho-D-glycerate <=> Phosphoenolpyruvate. 2-Phospho-D-glycerate <=> Phosphoenolpyruvate + H2O (R00658, EC 4.2.1.11). Catalysed by enolase 1/2/3: CFK40_06940.
10) Phosphoenolpyruvate <=> Pyruvate. ATP + Pyruvate <=> ADP + Phosphoenolpyruvate (R00200, EC 2.7.1.40). Catalysed by pyruvate kinase: pyk (CFK40_08325).

[Histidine biosynthesis, PRPP => histidine (module M00026, complete in this genome)]
1) 5-Phospho-alpha-D-ribose 1-diphosphate <=> 1-(5-Phospho-D-ribosyl)-ATP. 1-(5-Phospho-D-ribosyl)-ATP + Diphosphate <=> ATP + 5-Phospho-alpha-D-ribose 1-diphosphate (R01071, EC 2.4.2.17). Catalysed by ATP phosphoribosyltransferase: CFK40_20320; ATP phosphoribosyltransferase regulatory subunit: hisZ (CFK40_20315).
2) 1-(5-Phospho-D-ribosyl)-ATP <=> Phosphoribosyl-AMP. 1-(5-Phospho-D-ribosyl)-ATP + H2O <=> Phosphoribosyl-AMP + Diphosphate (R04035, EC 3.6.1.31). Catalysed by phosphoribosyl-AMP cyclohydrolase / phosphoribosyl-ATP pyrophosphohydrolase: CFK40_20350.
3) Phosphoribosyl-AMP <=> 5-(5-Phospho-D-ribosylaminoformimino)-1-(5-phosphoribosyl)-imidazole-4-carboxamide. Phosphoribosyl-AMP + H2O <=> 5-(5-Phospho-D-ribosylaminoformimino)-1-(5-phosphoribosyl)-imidazole-4-carboxamide (R04037, EC 3.5.4.19). Catalysed by phosphoribosyl-AMP cyclohydrolase / phosphoribosyl-ATP pyrophosphohydrolase: CFK40_20350.
4) 5-(5-Phospho-D-ribosylaminoformimino)-1-(5-phosphoribosyl)-imidazole-4-carboxamide <=> N-(5'-Phospho-D-1'-ribulosylformimino)-5-amino-1-(5''-phospho-D-ribosyl)-4-imidazolecarboxamide (R04640, EC 5.3.1.16). Catalysed by phosphoribosylformimino-5-aminoimidazole carboxamide ribotide isomerase: hisA (CFK40_20340).
5) N-(5'-Phospho-D-1'-ribulosylformimino)-5-amino-1-(5''-phospho-D-ribosyl)-4-imidazolecarboxamide <=> D-erythro-1-(Imidazol-4-yl)glycerol 3-phosphate. N-(5'-Phospho-D-1'-ribulosylformimino)-5-amino-1-(5''-phospho-D-ribosyl)-4-imidazolecarboxamide + L-Glutamine <=> D-erythro-1-(Imidazol-4-yl)glycerol 3-phosphate + 1-(5'-Phosphoribosyl)-5-amino-4-imidazolecarboxamide + L-Glutamate (R04558, EC 4.3.2.10). Catalysed by imidazole glycerol-phosphate synthase subunit HisF: CFK40_20345; imidazole glycerol-phosphate synthase subunit HisH: hisH (CFK40_20335).
6) D-erythro-1-(Imidazol-4-yl)glycerol 3-phosphate <=> 3-(Imidazol-4-yl)-2-oxopropyl phosphate. D-erythro-1-(Imidazol-4-yl)glycerol 3-phosphate <=> 3-(Imidazol-4-yl)-2-oxopropyl phosphate + H2O (R03457, EC 4.2.1.19). Catalysed by imidazoleglycerol-phosphate dehydratase: hisB (CFK40_20330).
